One subsystem of 28141.1048 (emmamglass/ProbioticsAndWomensHealth), a genome-scale metabolic model of Cronobacter sakazakii: 7 reactions and 2 genes.
The model file names no subsystems; reactions are grouped by the subsystem or pathway that their identifiers have in BiGG, VMH, KEGG or MetaCyc, so a group may be only a fragment of its pathway.
Gene identifiers with a prefix, such as esa:ESA_03266, appear to be sequence matches in KEGG and can belong to other species.

reaction | equation | compartment | EC | gene rule | PMID
2-(2'-methylthio)ethylmalate hydroxymutase | 2-(2'-Methylthio)ethylmalate <=> 3-(2'-Methylthio)ethylmalate | cytosol | 5.4.4.- | esa:ESA_03266 | -
2-(3'-methylthio)heptylmalate hydroxymutase | 2-(7'-Methylthio)heptylmalate <=> 3-(7'-Methylthio)heptylmalate | cytosol | 5.4.4.- | esa:ESA_03266 | -
2-(3'-methylthio)butylmalate hydroxymutase | 2-(4'-Methylthio)butylmalate <=> 3-(4'-Methylthio)butylmalate | cytosol | 5.4.4.- | esa:ESA_03266 | -
2-(3'-methylthio)pentylmalate hydroxymutase | 2-(5'-Methylthio)pentylmalate <=> 3-(5'-Methylthio)pentylmalate | cytosol | 5.4.4.- | esa:ESA_03266 | -
2-(3'-methylthio)hexylmalate hydroxymutase | 2-(6'-Methylthio)hexylmalate <=> 3-(6'-Methylthio)hexylmalate | cytosol | 5.4.4.- | esa:ESA_03266 | -
2-(3'-methylthio)propylmalate hydroxymutase | 2-(3'-Methylthio)propylmalate <=> 3-(3'-Methylthio)propylmalate | cytosol | 5.4.4.- | esa:ESA_03266 | -
L-methionine:2-oxo-acid aminotransferase | 2-Oxo acid + L-Methionine <=> L-Amino acid + 4-methylthio 2-oxobutyrate | cytosol | 2.6.1.-, 2.6.1.88 | csj:CSK29544_04010 | -

Genes: esa:ESA_03266, csj:CSK29544_04010

Subsystem: Glucosinolate biosynthesis